AGORA 1.03 Dorea formicigenerans ATCC 27755: Vitamin B2 metabolism
Organism: Dorea formicigenerans ATCC 27755
14 reactions and 12 genes.

1. 3,4-Dihydroxy-2-butanone-4-phosphate synthase (DB4PS), EC 4.1.99.12
   D-ribulose 5-phosphate(2-) -> 3,4-dihydroxy-2-butanone 4-phosphate + Formate + H+  (cytosol)
   Genes: 411461.4.peg.259

2. riboflavin synthase (RBFSa), EC 2.5.1.78, 2.5.1.9
   4-(1-D-Ribitylamino)-5-aminouracil + 3,4-dihydroxy-2-butanone 4-phosphate -> 6,7-Dimethyl-8-(1-D-ribityl)lumazine + 2 H2O + phosphate  (cytosol)
   Genes: 411461.4.peg.260

3. riboflavin synthase (RBFSb), EC 2.5.1.9
   2 6,7-Dimethyl-8-(1-D-ribityl)lumazine -> 4-(1-D-Ribitylamino)-5-aminouracil + Riboflavin  (cytosol)
   Genes: 411461.4.peg.258

4. flavin reductase (NAD) (FLVRx), EC 1.5.1.36, 1.5.1.41
   H+ + NADH + Riboflavin -> NAD+ + Reduced riboflavin  (cytosol)
   Genes: g.1356.peg.1772

5. Riboflavin Kinase (RBFK), EC 2.7.1.26
   ATP + Riboflavin -> ADP + FMN + H+  (cytosol)
   Genes: 411461.4.peg.482

6. FMN Adenylyltransferase (FMNAT), EC 2.7.7.2
   ATP + FMN + H+ -> FAD + Diphosphate  (cytosol)
   Genes: 411461.4.peg.482

7. GTP cyclohydrolase II (GTPCII)
   GTP + 3 H2O -> 2,5-Diamino-6-hydroxy-4-(5-phosphoribosylamino)-pyrimidine + Formate + 2 H+ + Diphosphate  (cytosol)
   Genes: g.1356.peg.1818

8. diaminohydroxyphosphoribosylaminopyrimidine deaminase (DHPPDA)
   2,5-Diamino-6-hydroxy-4-(5-phosphoribosylamino)-pyrimidine + H2O + H+ -> 5-Amino-6-(5-phosphoribosylamino)uracil + Ammonium  (cytosol)
   Genes: g.1356.peg.1499 and g.1356.peg.1499

9. 5-amino-6-(5-phosphoribosylamino)uracil reductase (APRAUR), EC 1.1.1.193
   5-Amino-6-(5-phosphoribosylamino)uracil + H+ + NADPH -> 5-Amino-6-(5-phosphoribitylamino)uracil + NADP+  (cytosol)
   Genes: 411461.4.peg.257

10. pyrimidine phosphatase (PMDPHT), EC 3.1.3.-, 3.1.3.104
   5-Amino-6-(5-phosphoribitylamino)uracil + H2O -> 4-(1-D-Ribitylamino)-5-aminouracil + phosphate  (cytosol)

11. GTP cyclohydrolase II (25drapp) (GTPCII2), EC 3.5.4.25
   GTP + 3 H2O -> 2,5-Diamino-6-(ribosylamino)-4-(3H)-pyrimidinone 5-phosphate + Formate + 2 H+ + Diphosphate  (cytosol)
   Genes: 411461.4.peg.259

12. diaminohydroxyphosphoribosylaminopryrimidine deaminase (25drapp) (DHPPDA2), EC 3.5.4.26
   2,5-Diamino-6-(ribosylamino)-4-(3H)-pyrimidinone 5-phosphate + H2O + H+ -> 5-Amino-6-(5-phosphoribosylamino)uracil + Ammonium  (cytosol)
   Genes: 411461.4.peg.257

13. GTP diphosphokinase (GTPDPK), EC 2.7.6.5
   ATP + GTP -> AMP + Guanosine 3-diphosphate 5-triphosphate + H+  (cytosol)
   Genes: g.1356.peg.2971 or (g.1356.peg.2708 or g.1356.peg.177)

14. 5-Nucleotidase (dTMP) (NTD5_a), EC 3.1.3.35, 3.1.3.5, 3.1.3.89
   H2O + NMN -> phosphate + N-Ribosylnicotinamide  (cytosol)
   Genes: g.1356.peg.64